gapfilled_cpd11416_c0 (C-CoMP-STC/GEM-mit1002): Lysine degradation
Organism: an organism or community that the file does not name
10 reactions and 2 genes.
The model file names no subsystems; reactions are grouped by the subsystem or pathway that their identifiers have in BiGG, VMH, KEGG or MetaCyc, so a group may be only a fragment of its pathway.

1. L-Lysine 2,3-aminomutase (rxn00321_c0), EC 5.4.3.2
   L-Lysine ⇌ L-beta-Lysine  (cytosol)
   Genes: 661

2. Butanoyl-CoA:(acceptor) 2,3-oxidoreductase (rxn00868_c0), EC 1.3.1.44, 1.3.8.1
   NADH + H+ + Crotonyl-CoA → NAD + Butyryl-CoA  (cytosol)
   Genes: 3377

3. Butanoyl-CoA:acetoacetate CoA-transferase (rxn00994_c0), EC 2.8.3.9
   Butyryl-CoA + Acetoacetate ⇌ Butyrate + Acetoacetyl-CoA  (cytosol)

4. 6-Amino-2-oxohexanoate cyclation (rxn02916_c0)
   2-Oxo-6-aminocaproate → H2O + H+ + delta1-Piperideine-2-carboxylate  (cytosol)

5. 5-Aminopentanamide amidohydrolase (rxn01630_c0), EC 3.5.1.30
   H2O + 5-Aminopentanamide → NH3 + 5-Aminopentanoate  (cytosol)

6. 5-Aminopentanoate:2-oxoglutarate aminotransferase (rxn01631_c0), EC 2.6.1.48
   2-Oxoglutarate + 5-Aminopentanoate ⇌ L-Glutamate + 5-Oxopentanoate  (cytosol)

7. glutarate-semialdehyde:NAD+ oxidoreductase (rxn01729_c0), EC 1.2.1.20
   H2O + NAD + 5-Oxopentanoate ⇌ NADH + 2 H+ + Glutarate  (cytosol)

8. L-Pipecolate:oxygen 1,6-oxidoreductase (rxn01580_c0), EC 1.5.3.7
   O2 + L-Pipecolate → H2O2 + H+ + delta1-Piperideine-6-L-carboxylate  (cytosol)

9. lysine racemase (rxn00320_c0), EC 5.1.1.5, 5.1.1.9
   L-Lysine ⇌ D-Lysine  (cytosol)

10. L-lysine carboxy-lyase (cadaverine-forming) (rxn00322_c0), EC 4.1.1.18
   L-Lysine + H+ → CO2 + Cadaverine  (cytosol)